Propanoate metabolism in Yarrowia lipolytica
Subsystem of v4.1.2 (Halion1/dFBA-Y.lipo), a genome-scale metabolic model of Yarrowia lipolytica. It holds 23 reactions and 28 genes.

1. 4-aminobutyrate transaminase, EC 2.6.1.19
   2-oxoglutarate + gamma-aminobutyrate => L-glutamate + succinic semialdehyde  (cytoplasm)
   Genes: YALI0E18238g
   Evidence: PMID 10590462
   Note: Reaction included due to bidirectional BLAST with S. cerevisiae gene, added by getModelFromHomology

2. acetyl-CoA synthetase, EC 6.2.1.1
   acetate + ATP + coenzyme A => acetyl-CoA + AMP + diphosphate  (cytoplasm)
   Genes: YALI0F05962g
   Evidence: PMID 8910545
   Note: Reaction included due to bidirectional BLAST with S. cerevisiae gene, added by getModelFromHomology

3. acetyl-CoA C-acetyltransferase, EC 2.3.1.9
   2 acetyl-CoA => acetoacetyl-CoA + coenzyme A  (cytoplasm)
   Genes: YALI0B08536g or YALI0E11099g

4. acetyl-CoA carboxylase, reaction, EC 6.3.4.14
   acetyl-CoA + ATP + bicarbonate => ADP + H+ + malonyl-CoA + phosphate  (cytoplasm)
   Genes: YALI0E30591g and YALI0C11407g
   Note: Reaction included due to orthology and bidirectional BLAST with S. cerevisiae gene, added by getModelFromHomology

5. acetyl-CoA synthetase, EC 6.2.1.1
   acetate + ATP + coenzyme A => acetyl-CoA + AMP + diphosphate  (mitochondrion)
   Genes: YALI0F05962g
   Note: Reaction included due to bidirectional BLAST with S. cerevisiae gene, added by getModelFromHomology

6. acetyl-CoA C-acetyltransferase, EC 2.3.1.9
   2 acetyl-CoA => acetoacetyl-CoA + coenzyme A  (mitochondrion)
   Genes: YALI0B08536g or YALI0E11099g

7. acetyl-Coa carboxylase, EC 6.3.4.14, 6.4.1.2
   acetyl-CoA + ATP + bicarbonate => ADP + H+ + phosphate + malonyl-CoA  (mitochondrion)
   Genes: YALI0C11407g
   Evidence: PMID 14761959
   Note: Reaction included due to bidirectional BLAST with S. cerevisiae gene, added by getModelFromHomology

8. acetyl-CoA synthetase nuclear, EC 6.2.1.1
   ATP + coenzyme A + acetate => acetyl-CoA + AMP + diphosphate  (nucleus)
   Genes: YALI0F05962g
   Evidence: PMID 16857587
   Note: Reaction included due to bidirectional BLAST with S. cerevisiae gene, added by getModelFromHomology

9. aconitase, EC 4.2.1.79
   2-methylcitrate <=> (2S,3R)-3-hydroxybutane-1,2,3-tricarboxylic acid  (mitochondrion)
   Genes: YALI0F02497g
   Evidence: PMID 16332871
   Note: Reaction included due to orthology and bidirectional BLAST with S. cerevisiae gene, added by getModelFromHomology

10. glycine cleavage system, EC 1.4.4.2, 1.8.1.4, 2.1.2.10
   L-glycine + NAD + THF => 5,10-methylenetetrahydrofolate + ammonium + carbon dioxide + NADH  (mitochondrion)
   Genes: YALI0E00242g and YALI0F02849g and YALI0D20768g and YALI0A09856g
   Note: Reaction included due to orthology and bidirectional BLAST with S. cerevisiae gene, added by getModelFromHomology, manual curated grRules

11. itaconate-CoA ligase (ADP-forming), EC 6.2.1.5
   ATP + coenzyme A + itaconate <=> ADP + itaconyl-CoA + phosphate  (mitochondrion)
   Genes: YALI0D04741g and YALI0E24013g
   Evidence: PMID 9874242
   Note: Reaction included due to orthology and bidirectional BLAST with S. cerevisiae gene, added by getModelFromHomology

12. L-lactaldehyde:NADP+ 1-oxidoreductase, EC 1.1.1.-, 1.1.1.21, 1.1.1.265, 1.1.1.283
   H+ + methylglyoxal + NADPH => (S)-lactaldehyde + NADP(+)  (cytoplasm)
   Genes: YALI0B08052g or YALI0C20251g or YALI0D07062g or YALI0D07634g or YALI0D08778g or YALI0D11616g or YALI0D12386g or YALI0F09097g or YALI0F24937g
   Evidence: PMID 12722185

13. pyruvate dehydrogenase, EC 1.2.4.1, 1.8.1.4, 2.3.1.12
   coenzyme A + NAD + pyruvate => acetyl-CoA + carbon dioxide + NADH  (mitochondrion)
   Genes: YALI0E27005g and YALI0F20702g and YALI0D20768g and YALI0B09845g and YALI0D23683g
   Evidence: PMID 8433986
   Note: Reaction included due to orthology and bidirectional BLAST with S. cerevisiae gene, added by getModelFromHomology, manual curated grRules

14. tetrahydrofolate aminomethyltransferase, EC 1.4.4.2, 1.8.1.4, 2.1.2.10
   5,10-methenyl-THF + H2O => 5-formyltetrahydrofolic acid + H+  (mitochondrion)
   Genes: YALI0E00242g and YALI0F02849g and YALI0D20768g and YALI0A09856g
   Note: Reaction included due to orthology and bidirectional BLAST with S. cerevisiae gene, added by getModelFromHomology, manual curated grRules

15. glycine-cleavage complex (lipoamide), EC 1.4.4.2, 1.8.1.4, 2.1.2.10
   H+ + L-glycine + lipoamide => carbon dioxide + S(8)-aminomethyldihydrolipoamide  (mitochondrion)
   Genes: YALI0E00242g and YALI0F02849g and YALI0D20768g and YALI0A09856g
   Note: Reaction included due to orthology and bidirectional BLAST with S. cerevisiae gene, added by getModelFromHomology, manual curated grRules

16. glycine-cleavage system (lipoamide), EC 1.4.4.2, 1.8.1.4, 2.1.2.10
   S(8)-aminomethyldihydrolipoamide + THF => 5,10-methylenetetrahydrofolate + ammonium + dihydrolipoamide  (mitochondrion)
   Genes: YALI0E00242g and YALI0F02849g and YALI0D20768g and YALI0A09856g
   Note: Reaction included due to orthology and bidirectional BLAST with S. cerevisiae gene, added by getModelFromHomology, manual curated grRules

17. glycine-cleavage complex (lipoamide), EC 1.2.4.2, 1.4.4.2, 1.8.1.4, 2.1.2.10, 2.3.1.61
   dihydrolipoamide + NAD => H+ + lipoamide + NADH  (mitochondrion)
   Genes: YALI0E00242g and YALI0F02849g and YALI0D20768g and YALI0A09856g
   Note: Reaction included due to orthology and bidirectional BLAST with S. cerevisiae gene, added by getModelFromHomology, manual curated grRules

18. oxoglutarate dehydrogenase (lipoamide), EC 1.2.4.2, 1.8.1.4, 2.3.1.61
   2-oxoglutarate + H+ + lipoamide => carbon dioxide + S(8)-succinyldihydrolipoamide  (mitochondrion)
   Genes: YALI0E16929g and YALI0D20768g and YALI0E33517g
   Evidence: PMID 10224250
   Note: Reaction included due to bidirectional BLAST with S. cerevisiae gene, added by getModelFromHomology

19. oxoglutarate dehydrogenase (dihydrolipoamide S-succinyltransferase), EC 1.2.4.2, 1.8.1.4, 2.3.1.61
   coenzyme A + S(8)-succinyldihydrolipoamide => dihydrolipoamide + succinyl-CoA  (mitochondrion)
   Genes: YALI0E16929g and YALI0D20768g and YALI0E33517g
   Evidence: PMID 2178788
   Note: Reaction included due to bidirectional BLAST with S. cerevisiae gene, added by getModelFromHomology

20. succinate-CoA ligase (ADP-forming), EC 6.2.1.5
   ADP + phosphate + succinyl-CoA => ATP + coenzyme A + succinate  (mitochondrion)
   Genes: YALI0D04741g and YALI0E24013g
   Evidence: PMID 9874242
   Note: Reaction included due to orthology and bidirectional BLAST with S. cerevisiae gene, added by getModelFromHomology

21. glycine-cleavage complex (lipoylprotein), EC 1.4.4.2, 1.8.1.4, 2.1.2.10
   H+ + L-glycine + lipoylprotein => carbon dioxide + S(8)-aminomethyldihydrolipoylprotein  (mitochondrion)
   Genes: YALI0E00242g and YALI0F02849g and YALI0D20768g and YALI0A09856g
   Note: Reaction included due to orthology and bidirectional BLAST with S. cerevisiae gene, added by getModelFromHomology, manual curated grRules

22. glycine-cleavage complex (lipoylprotein), EC 1.4.4.2, 1.8.1.4, 2.1.2.10
   S(8)-aminomethyldihydrolipoylprotein + THF => 5,10-methylenetetrahydrofolate + ammonium + dihydrolipoylprotein  (mitochondrion)
   Genes: YALI0E00242g and YALI0F02849g and YALI0D20768g and YALI0A09856g
   Note: Reaction included due to orthology and bidirectional BLAST with S. cerevisiae gene, added by getModelFromHomology, manual curated grRules

23. glycine-cleavage complex (lipoylprotein), EC 1.4.4.2, 1.8.1.4, 2.1.2.10
   dihydrolipoylprotein + NAD => H+ + lipoylprotein + NADH  (mitochondrion)
   Genes: YALI0E00242g and YALI0F02849g and YALI0D20768g and YALI0A09856g
   Note: Reaction included due to orthology and bidirectional BLAST with S. cerevisiae gene, added by getModelFromHomology, manual curated grRules